Tyrosine, Tryptophan, and Phenylalanine Metabolism in an organism or community that the file does not name
Subsystem of JX_bin_8_pep (JianfengLiu1/Biohydrogen_GEMs_iMeta), a genome-scale metabolic model of an organism or community that the file does not name. It holds 20 reactions and 8 genes.
The model file names no subsystems; reactions are grouped by the subsystem or pathway that their identifiers have in BiGG, VMH, KEGG or MetaCyc, so a group may be only a fragment of its pathway.

1. Anthranilate phosphoribosyltransferase, EC 2.4.2.18
   Anthranilate + 5-Phospho-alpha-D-ribose 1-diphosphate => Diphosphate + N-(5-Phospho-D-ribosyl)anthranilate  (cytosol)

2. Phosphoribosylanthranilate isomerase (irreversible), EC 5.3.1.24
   N-(5-Phospho-D-ribosyl)anthranilate => 1-(2-Carboxyphenylamino)-1-deoxy-D-ribulose 5-phosphate  (cytosol)

3. Indole-3-glycerol-phosphate synthase, EC 4.1.1.48
   1-(2-Carboxyphenylamino)-1-deoxy-D-ribulose 5-phosphate + H+ => C'-(3-Indolyl)-glycerol 3-phosphate + CO2 + H2O  (cytosol)

4. Tryptophan synthase (indoleglycerol phosphate), EC 4.2.1.20
   C'-(3-Indolyl)-glycerol 3-phosphate + L-Serine => Glyceraldehyde 3-phosphate + H2O + L-Tryptophan  (cytosol)
   Genes: JX_bin_8_GM001167

5. Tryptophan synthase (indoleglycerol phosphate), EC 4.1.2.8, 4.2.1.20
   C'-(3-Indolyl)-glycerol 3-phosphate => Glyceraldehyde 3-phosphate + Indole  (cytosol)
   Genes: JX_bin_8_GM001167

6. Tryptophan synthase (indole), EC 4.2.1.122, 4.2.1.20
   Indole + L-Serine => H2O + L-Tryptophan  (cytosol)
   Genes: JX_bin_8_GM001167

7. Quinate dehydrogenase (NADP)
   NADP+ + Quinate => 3-Dehydroquinate + H+ + NADPH  (cytosol)

8. 3-dehydroquinate dehydratase, irreversible, EC 4.2.1.10
   3-Dehydroquinate => 3-Dehydroshikimate + H2O  (cytosol)
   Genes: JX_bin_8_GM000874

9. Shikimate dehydrogenase, EC 1.1.1.25, 1.1.1.282
   3-Dehydroshikimate + H+ + NADPH <=> NADP+ + Shikimate  (cytosol)

10. Shikimate kinase, EC 2.7.1.71
   ATP + Shikimate => ADP + H+ + Shikimate 5-phosphate  (cytosol)
   Genes: JX_bin_8_GM000649

11. 3-phosphoshikimate 1-carboxyvinyltransferase, EC 2.5.1.19
   Phosphoenolpyruvate + Shikimate 5-phosphate <=> 5-O-(1-Carboxyvinyl)-3-phosphoshikimate + Phosphate  (cytosol)
   Genes: JX_bin_8_GM001161

12. Chorismate synthase, EC 4.2.3.5
   5-O-(1-Carboxyvinyl)-3-phosphoshikimate => Chorismate + Phosphate  (cytosol)
   Genes: JX_bin_8_GM001164

13. Chorismate mutase, EC 5.4.99.5
   Chorismate => Prephenate  (cytosol)
   Genes: JX_bin_8_GM001160

14. Prephenate dehydratase, EC 4.2.1.51, 4.2.1.91
   H+ + Prephenate => CO2 + H2O + Phenylpyruvate  (cytosol)
   Genes: JX_bin_8_GM001160

15. Phenylalanine transaminase, EC 2.6.1.1, 2.6.1.5, 2.6.1.57, 2.6.1.9
   2-Oxoglutarate + L-Phenylalanine <=> L-Glutamate + Phenylpyruvate  (cytosol)
   Genes: JX_bin_8_GM000306 or JX_bin_8_GM001757

16. Tyrosine transaminase, EC 2.6.1.1, 2.6.1.5, 2.6.1.57, 2.6.1.9
   2-Oxoglutarate + L-Tyrosine <=> 3-(4-Hydroxyphenyl)pyruvate + L-Glutamate  (cytosol)
   Genes: JX_bin_8_GM000306 or JX_bin_8_GM001757

17. Tyrosine transaminase  irreversible, EC 2.6.1.1, 2.6.1.5, 2.6.1.57, 2.6.1.9
   3-(4-Hydroxyphenyl)pyruvate + L-Glutamate => 2-Oxoglutarate + L-Tyrosine  (cytosol)
   Genes: JX_bin_8_GM000306

18. Prephenate dehydrogenase, EC 1.3.1.12
   NAD+ + Prephenate => 3-(4-Hydroxyphenyl)pyruvate + CO2 + NADH  (cytosol)

19. 3-deoxy-D-arabino-heptulosonate 7-phosphate synthetase, EC 2.5.1.54
   D-Erythrose 4-phosphate + H2O + Phosphoenolpyruvate => 2-Dehydro-3-deoxy-D-arabino-heptonate 7-phosphate + Phosphate  (cytosol)

20. 3-dehydroquinate synthase, EC 4.2.3.4
   2-Dehydro-3-deoxy-D-arabino-heptonate 7-phosphate => 3-Dehydroquinate + Phosphate  (cytosol)

Genes: JX_bin_8_GM001160, JX_bin_8_GM001164, JX_bin_8_GM000874, JX_bin_8_GM000306, JX_bin_8_GM001757, JX_bin_8_GM001161, JX_bin_8_GM000649, JX_bin_8_GM001167